AGORA2 Escherichia coli p0305293 7, a genome-scale metabolic model of Escherichia coli p0305293 7: subsystems with one or two reactions

1. 3-Hydroxypropionyl-CoA hydro-lyase
   3-hydroxypropanoyl-CoA(4-) <=> H2O + acryloyl-CoA(4-)  (cytosol)
   Genes: ECP03052937_RS22770 or ECP03052937_RS14500
Subsystem: Carbon fixation pathways in prokaryotes

1. 3-oxoadipyl-CoA thiolase, EC 2.3.1.174
   CoA + 3-Oxoadipyl-CoA => Acetyl-CoA + Succinyl-CoA  (cytosol)
Subsystem: Benzoate degradation

1. 4-Nitrophenyl phosphate phosphohydrolase, EC 3.1.3.1, 3.1.3.2, 3.1.3.41
   4-nitrophenyl phosphate(2-) + H2O => H+ + phosphate + 4-Hydroxynitrobenzene, p-Nitrophenol  (cytosol)
   Genes: ECP03052937_RS03545
2. Acylamide aminohydrolase, EC 3.5.1.4
   Benzamide + H2O => benzoate + Ammonium  (cytosol)
   Genes: ECP03052937_RS02920
Subsystem: Aminobenzoate degradation

1. Aminobutyraldehyde Dehydrogenase, EC 1.2.1.-, 1.2.1.19, 1.2.1.3
   4-Aminobutanal + H2O + NAD+ => 4-Aminobutanoate + 2 H+ + NADH  (cytosol)
   Genes: ECP03052937_RS09775
2. Aspartate 1-Decarboxylase, EC 4.1.1.11, 4.1.1.15
   L-aspartate + H+ => beta-alanine + CO2  (cytosol)
   Genes: 1116095.3.443.peg
Subsystem: Beta-alanine metabolism

1. Benzamide diffusion extracellular to periplasm
   Benzamide [extracellular space] <=> Benzamide [periplasm]
Subsystem: Transport, extracellular

1. isochorismatase, EC 3.3.2.1
   H2O + Isochorismate => 2,3-Dihydro-2,3-dihydroxybenzoate + Pyruvate  (cytosol)
   Genes: ECP03052937_RS04555
2. 2,3-dihydro-2,3-dihydroxybenzoate dehydrogenase, EC 1.3.1.28
   2,3-Dihydro-2,3-dihydroxybenzoate + NAD+ <=> 2,3-Dihydroxybenzoate + H+ + NADH  (cytosol)
   Genes: ECP03052937_RS04560
Subsystem: Biosynthesis of siderophore group nonribosomal peptides

1. Glucose-1-Phosphate Thymidylyltransferase, EC 2.7.7.24
   dTTP + D-Glucose 1-phosphate + H+ => dTDP-glucose(2-) + Diphosphate  (cytosol)
   Genes: ECP03052937_RS03450 or ECP03052937_RS12960 or ECP03052937_RS22480
2. DTDPglucose 4, 6-Dehydratase, EC 4.2.1.46
   dTDP-glucose(2-) => dTDP-4-dehydro-6-deoxy-alpha-D-glucose(2-) + H2O  (cytosol)
   Genes: ECP03052937_RS22475 or ECP03052937_RS12895 or ECP03052937_RS12970
Subsystem: Nucleotide sugar metabolism

1. B-galactosidase (Lactulose)
   H2O + Lactulose => D-Fructose + D-Galactose  (cytosol)
   Genes: 1116095.3.648_12.peg
Subsystem: Heparan sulfate degradation

1. glutamyl-tRNA reductase, EC 1.2.1.70
   L-Glutamyl-tRNA(Glu) + H+ + NADPH => L-Glutamate 1-semialdehyde + NADP+ + tRNA (Glu)  (cytosol)
   Genes: ECP03052937_RS08635
2. Glutamyl-tRNA synthetase, EC 6.1.1.17
   ATP + L-glutamate + tRNA (Glu) => AMP + L-Glutamyl-tRNA(Glu) + Diphosphate  (cytosol)
   Genes: ECP03052937_RS14750
Subsystem: tRNA Charging

1. Carboxylic Acid Dissociation, EC 4.2.1.1
   CO2 + H2O <=> H+ + Bicarbonate  (cytosol)
   Genes: ECP03052937_RS03355 or ECP03052937_RS02315
Subsystem: Miscellaneous

1. Isopentenyl-Diphosphate D-Isomerase, EC 5.3.3.2
   Isopentenyl diphosphate <=> Dimethylallyl diphosphate  (cytosol)
   Genes: ECP03052937_RS17360
Subsystem: Squalene and cholesterol synthesis

1. Inorganic Diphosphatase, EC 3.6.1.1
   H2O + Diphosphate => H+ + 2 phosphate  (cytosol)
   Genes: ECP03052937_RS25130
Subsystem: Oxidative phosphorylation

1. Selenophosphate Synthase, EC 2.7.9.3
   ATP + H2O + Selenide => AMP + phosphate + Selenophosphate  (cytosol)
   Genes: ECP03052937_RS11470
Subsystem: Selenoamino acid metabolism

1. Acetyl-CoA:acetoacetyl-CoA transferase, alpha subunit (EC 2.8.3.8), EC 2.8.3.-
   Naphthyl-2-methyl-succinic acid + Succinyl-CoA <=> Naphthyl-2-methyl-succinyl-CoA + Succinate  (cytosol)
   Genes: ECP03052937_RS11100 and ECP03052937_RS11100
Subsystem: Naphthalene degradation